One subsystem of lane122s000600_bin.3.p (franciscozorrilla/soil_auxo), a genome-scale metabolic model of an organism or community that the file does not name: 12 reactions and 12 genes.
The model file names no subsystems; reactions are grouped by the subsystem or pathway that their identifiers have in BiGG, VMH, KEGG or MetaCyc, so a group may be only a fragment of its pathway.

- Cys Gly + H2O -> L-Cysteine + Glycine in the cytosol. Alanyl aminopeptidase (cys-gly) (EC 3.4.11.1, 3.4.11.2, 3.4.11.23, 3.4.13.-, 3.4.13.18), encoded by NODE_330_length_3029_cov_2_242209_2.
- L-Cysteine + H2O -> Hydrogen sulfide + Ammonium + Pyruvate in the cytosol. Cysteine Desulfhydrase (EC 4.4.1.1, 4.4.1.28, 4.4.1.8), encoded by NODE_209_length_4434_cov_1_649989_2 or NODE_238_length_3952_cov_2_123355_2.
- O-Acetyl-L-serine + Hydrogen sulfide -> Acetate + L-Cysteine + H+ in the cytosol. Cysteine synthase (EC 2.5.1.47, 2.5.1.65), encoded by NODE_120_length_6151_cov_2_088080_10 or NODE_55_length_8210_cov_2_897209_1.
- L-Cysteine <-> L-Alanine + Sulfur in the cytosol. Cysteine desulfurase, no gene assigned.
- D-Cysteine + H2O -> Hydrogen sulfide + Ammonium + Pyruvate in the cytosol. D-cysteine desulfhydrase (EC 4.4.1.15), encoded by NODE_238_length_3952_cov_2_123355_2.
- ATP + GTP + H2O + Sulfate -> Adenosine 5'-phosphosulfate + GDP + Phosphate + Diphosphate in the cytosol. Sulfate adenyltransferase (EC 2.7.7.4), encoded by NODE_27_length_10061_cov_2_313902_8 or NODE_337_length_2965_cov_1_595568_2.
- Adenosine 5'-phosphosulfate + ATP -> ADP + H+ + 3'-Phosphoadenylyl sulfate in the cytosol. Adenylyl-sulfate kinase (EC 2.7.1.25), no gene assigned.
- 3'-Phosphoadenylyl sulfate + Reduced thioredoxin -> 2 H+ + Adenosine 3',5'-bisphosphate + Sulfite + Oxidized thioredoxin in the cytosol. Phosphoadenylyl-sulfate reductase (thioredoxin) (EC 1.8.4.8), encoded by NODE_15_length_11850_cov_2_233331_2 or NODE_370_length_2724_cov_2_007934_3.
- H2O + Adenosine 3',5'-bisphosphate -> AMP + Phosphate in the cytosol. 3',5'-bisphosphate nucleotidase (EC 3.1.3.7, 3.1.3.97), encoded by NODE_546_length_1520_cov_1_609841_1 or NODE_81_length_7262_cov_2_992067_6.
- Acetyl-CoA + L-Serine <-> O-Acetyl-L-serine + Coenzyme A in the cytosol. Serine O-acetyltransferase (EC 2.3.1.30), encoded by NODE_55_length_8210_cov_2_897209_2.
- O-Acetyl-L-serine + Thiosulfate -> Acetate + S-Sulfo-L-cysteine in the cytosol. O-acetyl-L-serine sulfhydrylase (EC 2.5.1.47), encoded by NODE_55_length_8210_cov_2_897209_1.
- 2 Reduced glutathione + S-Sulfo-L-cysteine -> L-Cysteine + Oxidized glutathione + H+ + Sulfite in the cytosol. S-sulfo-L-cysteine sulfite lyase, no gene assigned.

Subsystem: Cysteine Metabolism